UMP biosynthesis II in an organism or community that the file does not name
Subsystem of GCA_900637515.1 (dienerlab/2026_strain_course), a genome-scale metabolic model of an organism or community that the file does not name. It holds 11 reactions and 7 genes.

- H2O + 2 ATP + L-Glutamine + H2CO3 => Phosphate + 2 H+ + 2 ADP + L-Glutamate + Carbamoylphosphate in the cytosol. hydrogen-carbonate:L-glutamine amido-ligase (ADP-forming, carbamate-phosphorylating) (EC 6.3.5.5), encoded by LR134375_1_1325 and LR134375_1_1326. KEGG R00575; MetaNetX MNXR96485.
- Carbamoylphosphate + L-Aspartate <=> Phosphate + H+ + N-Carbamoyl-L-aspartate in the cytosol. Carbamoyl-phosphate:L-aspartate carbamoyltransferase (EC 2.1.3.2), encoded by LR134375_1_1328. KEGG R01397; MetaNetX MNXR96080.
- H2O + S-Dihydroorotate <=> H+ + N-Carbamoyl-L-aspartate in the cytosol. (S)-Dihydroorotate amidohydrolase (EC 3.5.2.3), encoded by LR134375_1_1327. KEGG R01993; MetaNetX MNXR97428.
- NH3 + 2 ATP + H2CO3 => Phosphate + 2 H+ + 2 ADP + Carbamoylphosphate in the cytosol. rxn07456 (EC 6.3.5.5), encoded by LR134375_1_1325 and LR134375_1_1326. KEGG R07641; MetaNetX MNXR96486.
- S-Dihydroorotate + Ubiquinone-8 => Orotate + Ubiquinol-8 in the cytosol. (S)-dihydroorotate:quinone oxidoreductase (EC 1.3.98.1), no gene assigned.
- PRPP + Orotate => PPi + H+ + Orotidylic acid in the cytosol. Orotidine-5'-phosphate:diphosphate phospho-alpha-D-ribosyl-transferase (EC 2.4.2.10), encoded by LR134375_1_373. KEGG R01870; MetaNetX MNXR102231.
- H+ + Orotidylic acid => CO2 + UMP in the cytosol. orotidine-5'-phosphate carboxy-lyase (UMP-forming) (EC 4.1.1.23), encoded by LR134375_1_374. KEGG R00965; MetaNetX MNXR102190.
- S-Dihydroorotate + Menaquinone 8 => Orotate + Menaquinol 8 in the cytosol. dihydroorotic acid (menaquinone-8) (EC 1.3.98.1), encoded by LR134375_1_1323.
- PRPP + 5-FU => PPi + 5-Fluorouridine monophosphate in the cytosol. 5-fluorouridine monophosphate:diphosphate phospho-alpha-D-ribosyl-transferase (EC 2.4.2.10), encoded by LR134375_1_373. KEGG R08231; MetaNetX MNXR95071.
- Fumarate + S-Dihydroorotate => Succinate + Orotate in the cytosol. Fumarate dependent DHORD (EC 1.3.98.1), encoded by LR134375_1_1323. KEGG R01867; MetaNetX MNXR97425.
- O2 + S-Dihydroorotate => H2O2 + Orotate in the cytosol. Dihydroorotate dehydrogenase (EC 1.3.98.1), encoded by LR134375_1_1323.